Serratia_liquefaciens_S38_bc38__testmultiplegenomes_RAST_fbamodel_SEED_model (TheMEMOLab/SalmonMicrobialGenomeAtlas_SMGA): Pyruvate metabolism
Organism: Serratia liquefaciens
12 reactions and 17 genes.
The model file names no subsystems; reactions are grouped by the subsystem or pathway that their identifiers have in BiGG, VMH, KEGG or MetaCyc, so a group may be only a fragment of its pathway.

1. S Lactoylglutathione hydrolase (rxn01274_c0), EC 3.1.2.6
   H2O + (R)-S-Lactoylglutathione -> GSH + H+ + D-Lactate  (cytosol_0)
   Genes: Serratia_liquefaciens_S38_bc38__testmultiplegenomes.RAST.CDS.1602 or Serratia_liquefaciens_S38_bc38__testmultiplegenomes.RAST.CDS.2178

2. S Lactoylglutathione methylglyoxal lyase isomerizing (rxn01834_c0), EC 4.4.1.5
   (R)-S-Lactoylglutathione <-> GSH + 2-Oxopropanal  (cytosol_0)
   Genes: Serratia_liquefaciens_S38_bc38__testmultiplegenomes.RAST.CDS.698 or Serratia_liquefaciens_S38_bc38__testmultiplegenomes.RAST.CDS.231

3. Lactate NAD plus oxidoreductase (rxn00500_c0), EC 1.1.1.28
   NAD + D-Lactate <-> NADH + Pyruvate + H+  (cytosol_0)
   Genes: Serratia_liquefaciens_S38_bc38__testmultiplegenomes.RAST.CDS.276 or Serratia_liquefaciens_S38_bc38__testmultiplegenomes.RAST.CDS.1659

4. ATP:pyruvate,water phosphotransferase (rxn00147_c0), EC 2.7.9.2
   H2O + ATP + Pyruvate -> Phosphate + AMP + Phosphoenolpyruvate + 3 H+  (cytosol_0)
   Genes: Serratia_liquefaciens_S38_bc38__testmultiplegenomes.RAST.CDS.725

5. phosphate oxaloacetate carboxy lyase adding phosphatephosphoenolpyruvate forming (rxn00251_c0), EC 4.1.1.31
   Phosphate + Oxaloacetate + H+ <-> H2O + CO2 + Phosphoenolpyruvate  (cytosol_0)
   Genes: Serratia_liquefaciens_S38_bc38__testmultiplegenomes.RAST.CDS.3175

6. Acetyl-CoA:formate C-acetyltransferase (rxn00157_c0), EC 2.3.1.54
   CoA + Pyruvate -> Acetyl-CoA + Formate  (cytosol_0)
   Genes: Serratia_liquefaciens_S38_bc38__testmultiplegenomes.RAST.CDS.1297 or Serratia_liquefaciens_S38_bc38__testmultiplegenomes.RAST.CDS.225

7. acetyl CoA glyoxylate C acetyltransferase thioester hydrolysing carboxymethyl forming (rxn00330_c0), EC 2.3.3.9, 4.1.3.2
   H2O + Acetyl-CoA + Glyoxalate -> CoA + H+ + L-Malate  (cytosol_0)
   Genes: Serratia_liquefaciens_S38_bc38__testmultiplegenomes.RAST.CDS.3434

8. (S)-Malate:(acceptor) oxidoreductase (rxn00935_c0), EC 1.1.5.4
   FAD + H+ + L-Malate <-> Oxaloacetate + FADH2  (cytosol_0)
   Genes: Serratia_liquefaciens_S38_bc38__testmultiplegenomes.RAST.CDS.1465

9. S malate NAD plus oxidoreductase decarboxylating (rxn00159_c0), EC 1.1.1.38, 1.1.1.39
   NAD + L-Malate -> NADH + CO2 + Pyruvate  (cytosol_0)
   Genes: Serratia_liquefaciens_S38_bc38__testmultiplegenomes.RAST.CDS.1429

10. (S)-Lactate:ferricytochrome-c 2-oxidoreductase (rxn00145_c0), EC 1.1.2.3
   2 Cytochrome c3+ + L-Lactate <-> Pyruvate + 2 H+ + 2 Cytochrome c2+  (cytosol_0)
   Genes: Serratia_liquefaciens_S38_bc38__testmultiplegenomes.RAST.CDS.3994

11. (S)-Malate:NADP+ oxidoreductase(oxaloacetate-decarboxylating) (rxn00161_c0), EC 1.1.1.40
   NADP + L-Malate -> NADPH + CO2 + Pyruvate  (cytosol_0)
   Genes: Serratia_liquefaciens_S38_bc38__testmultiplegenomes.RAST.CDS.4392

12. Acetyl phosphate phosphohydrolase (rxn00227_c0), EC 3.6.1.7
   H2O + Acetylphosphate -> Phosphate + Acetate + H+  (cytosol_0)
   Genes: Serratia_liquefaciens_S38_bc38__testmultiplegenomes.RAST.CDS.1172 or Serratia_liquefaciens_S38_bc38__testmultiplegenomes.RAST.CDS.454